Pathway: Metabolic pathways - Arabidopsis lyrata (lyrate rockcress) (part 8 of 13)
KEGG pathway aly01100
Organism: Arabidopsis lyrata (lyrate rockcress) (Eukaryotes > Plants > Eudicots > Mustard family)
The steps and any description are KEGG's general ones. This genome's genes are matched to them by orthology.
Only part of this genome's gene assignments is listed here.

[Further reactions]
  8-Amino-7-(carboxyamino)nonanoate <=> Dethiobiotin. 8-Amino-7-(carboxyamino)nonanoate + ATP <=> Dethiobiotin + ADP + Orthophosphate (R12934, EC 6.3.3.3). Catalysed by bifunctional dethiobiotin synthetase / spermidine---8-amino-7-oxononanoate transaminase: 9302294.
  N-Acetyl-alpha-D-galactosamine 1-phosphate <=> UDP-N-acetyl-D-galactosamine. UTP + N-Acetyl-alpha-D-galactosamine 1-phosphate <=> Diphosphate + UDP-N-acetyl-D-galactosamine (R10183, EC 2.7.7.83). Catalysed by UDP-N-acetylglucosamine/UDP-N-acetylgalactosamine diphosphorylase: 9315597, 9329736.
  Testosterone <=> Dihydrotestosterone. Dihydrotestosterone + NADP+ <=> Testosterone + NADPH + H+ (R02497, EC 1.3.1.22). Catalysed by 3-oxo-5-alpha-steroid 4-dehydrogenase 3 / polyprenol reductase: 9308832, 9322122.
  1D-myo-Inositol 1,3,4,5-tetrakisphosphate <=> 1D-myo-Inositol 1,3,4-trisphosphate. 1D-myo-Inositol 1,3,4,5-tetrakisphosphate + H2O <=> 1D-myo-Inositol 1,3,4-trisphosphate + Orthophosphate (R03430, EC 3.1.3.56). Catalysed by type I inositol polyphosphate 5-phosphatase IP5P1/2: 9304090, 9329872.
  1D-myo-Inositol 1,3,4-trisphosphate <=> D-myo-Inositol 3,4-bisphosphate. 1D-myo-Inositol 1,3,4-trisphosphate + H2O <=> D-myo-Inositol 3,4-bisphosphate + Orthophosphate (R03427, EC 3.1.3.57). Catalysed by 3'(2'), 5'-bisphosphate nucleotidase / inositol polyphosphate 1-phosphatase: 9300956, 9300957, 9302658, 9309460.
  1D-myo-Inositol 3-phosphate <=> myo-Inositol. 1D-myo-Inositol 3-phosphate + H2O <=> myo-Inositol + Orthophosphate (R01187, EC 3.1.3.25). Catalysed by myo-inositol-1(or 4)-monophosphatase: 9327188; inositol-phosphate phosphatase / L-galactose 1-phosphate phosphatase: 9320409; inositol-phosphate phosphatase / L-galactose 1-phosphate phosphatase / histidinol-phosphatase: 9304959.
  L-Arginine <=> Agmatine. L-Arginine <=> Agmatine + CO2 (R00566, EC 4.1.1.19). Catalysed by arginine decarboxylase: 9303179, 9322300.
  N4-Acetylaminobutanal <=> 4-Acetamidobutanoate. N4-Acetylaminobutanal + NAD+ + H2O <=> 4-Acetamidobutanoate + NADH + H+ (R05050, EC 1.2.1.3). Catalysed by aldehyde dehydrogenase (NAD+): 9303098, 9305234, 9313658, 9323192, 9326659, 9327349; aldehyde dehydrogenase family 7 member A1: 9327851.
  5-Hydroxy-L-tryptophan <=> Serotonin. 5-Hydroxy-L-tryptophan <=> Serotonin + CO2 (R02701, EC 4.1.1.28). Catalysed by aromatic-L-amino-acid/L-tryptophan decarboxylase: 9322341.
  3,4-Dihydroxy-L-phenylalanine <=> Dopamine. 3,4-Dihydroxy-L-phenylalanine <=> Dopamine + CO2 (R02080, EC 4.1.1.25, 4.1.1.28). Catalysed by tyrosine decarboxylase: 9305556; aromatic-L-amino-acid/L-tryptophan decarboxylase: 9322341.
  Adenylyl sulfate <=> 3'-Phosphoadenylyl sulfate. ATP + Adenylyl sulfate <=> ADP + 3'-Phosphoadenylyl sulfate (R00509, EC 2.7.1.25). Catalysed by adenylylsulfate kinase: 9302772, 9302967, 9319922, 9320483; 3'-phosphoadenosine 5'-phosphosulfate synthase: 9299710, 9304334, 9319450, 9326421.
  2,5-Dioxopentanoate <=> 2-Oxoglutarate. 2,5-Dioxopentanoate + NADP+ + H2O <=> 2-Oxoglutarate + NADPH + H+ (R00264, EC 1.2.1.3). Catalysed by aldehyde dehydrogenase (NAD+): 9303098, 9305234, 9313658, 9323192, 9326659, 9327349.
  GMP <=> Guanosine. GMP + H2O <=> Guanosine + Orthophosphate (R01227, EC 3.1.3.5). Catalysed by 5'/3'-nucleotidase: 9306343, 9324961.
  Canthaxanthin <=> Phoenicoxanthin. Canthaxanthin + 2 Reduced ferredoxin + H+ + Oxygen <=> Phoenicoxanthin + 2 Oxidized ferredoxin + H2O (R07568, EC 1.14.15.24). Catalysed by beta-carotene 3-hydroxylase: 9300260, 9303669.
  Phoenicoxanthin <=> Astaxanthin. Phoenicoxanthin + 2 Reduced ferredoxin + H+ + Oxygen <=> Astaxanthin + 2 Oxidized ferredoxin + H2O (R07572, EC 1.14.15.24). Catalysed by beta-carotene 3-hydroxylase: 9300260, 9303669.
  L-Arogenate <=> L-Tyrosine. L-Arogenate + NADP+ <=> L-Tyrosine + CO2 + NADPH + H+ (R00733, EC 1.3.1.78). Catalysed by arogenate dehydrogenase (NADP+), plant: 9304474, 9328938.
  alpha-D-Glucose 6-phosphate <=> D-Glucose 1-phosphate. D-Glucose 1-phosphate <=> alpha-D-Glucose 6-phosphate (R00959, EC 5.4.2.2). Catalysed by phosphoglucomutase: 9301951, 9323391, 9326631.
  Phosphatidyl-N-methylethanolamine <=> Phosphatidyl-N-dimethylethanolamine. S-Adenosyl-L-methionine + Phosphatidyl-N-methylethanolamine <=> S-Adenosyl-L-homocysteine + Phosphatidyl-N-dimethylethanolamine (R03424, EC 2.1.1.71). Catalysed by phosphatidyl-N-methylethanolamine N-methyltransferase: 9325335.
  Phosphatidyl-N-dimethylethanolamine <=> Phosphatidylcholine. S-Adenosyl-L-methionine + Phosphatidyl-N-dimethylethanolamine <=> S-Adenosyl-L-homocysteine + Phosphatidylcholine (R01320, EC 2.1.1.71). Catalysed by phosphatidyl-N-methylethanolamine N-methyltransferase: 9325335.
  L-Glutamate 5-semialdehyde <=> L-Glutamate. L-Glutamate 5-semialdehyde + NADP+ + H2O <=> L-Glutamate + NADPH + H+ (R13148, EC 1.2.1.88). Catalysed by 1-pyrroline-5-carboxylate dehydrogenase: 9302569.
  N-Acetyl-D-glucosamine <=> N-Acetyl-D-glucosamine 6-phosphate. ATP + N-Acetyl-D-glucosamine <=> ADP + N-Acetyl-D-glucosamine 6-phosphate (R01201, EC 2.7.1.59). Catalysed by N-acetylglucosamine kinase: 9326940.
  D-Mannose <=> D-Mannose 6-phosphate. ATP + D-Mannose <=> ADP + D-Mannose 6-phosphate (R01326, EC 2.7.1.1). Catalysed by hexokinase: 9303001, 9305522, 9321420, 9322084, 9330134, 9330315.
  Lactosylceramide <=> Globotriaosylceramide. UDP-D-galactose + Lactosylceramide <=> UDP + Globotriaosylceramide (R05960, EC 2.4.1.228). Catalysed by lactosylceramide 4-alpha-galactosyltransferase: 110224139, 9309087, 9315797, 9317634, 9318666, 9322635.
  UDP-glucuronate <=> UDP-D-galacturonate (R01385, EC 5.1.3.6). Catalysed by UDP-glucuronate 4-epimerase: 9303420, 9308717, 9309040, 9316238, 9321667, 9328095.
  Hexadecanoic acid <=> Palmitoyl-CoA. ATP + Hexadecanoic acid + CoA <=> AMP + Palmitoyl-CoA + Diphosphate (R01280, EC 6.2.1.3). Catalysed by long-chain-fatty-acid---CoA ligase: 9304388, 9305833, 9308335, 9310731, 9316356, 9316357, 9319703, 9320614, 9321664, 9323953, 9325212, 9330243.
  Ubiquinone + NADH + H+ => Ubiquinol + NAD+. Ubiquinone + NADH + H+ + 4 H+ <=> Ubiquinol + NAD+ + 4 H+ (R11945, EC 7.1.1.2). Catalysed by NADH dehydrogenase (ubiquinone) Fe-S protein 1: 9304596, 9329622; NADH dehydrogenase (ubiquinone) Fe-S protein 7: 9307569; NADH dehydrogenase (ubiquinone) Fe-S protein 8: 9325289, 9326244; NADH dehydrogenase (ubiquinone) flavoprotein 1: 9309437; NADH dehydrogenase (ubiquinone) flavoprotein 2: 9308899; NAD(P)H-quinone oxidoreductase subunit 1: ndhA (32283073); NAD(P)H-quinone oxidoreductase subunit 2: ndhB (32283135), ndhB (32283156), 9299384, 9324455; NAD(P)H-quinone oxidoreductase subunit 3: ndhC (32283075); NAD(P)H-quinone oxidoreductase subunit 4: 110227186, ndhD (32283054); NAD(P)H-quinone oxidoreductase subunit 4L: ndhE (32283084); NAD(P)H-quinone oxidoreductase subunit 5: ndhF (32283175); NAD(P)H-quinone oxidoreductase subunit 6: ndhG (32283067); NAD(P)H-quinone oxidoreductase subunit H: ndhH (32283060); NAD(P)H-quinone oxidoreductase subunit I: ndhI (32283070); NAD(P)H-quinone oxidoreductase subunit J: ndhJ (32283143); NAD(P)H-quinone oxidoreductase subunit K: ndhK (32283074).
  Ubiquinone + Succinate <=> Ubiquinol + Fumarate (R13223, EC 1.3.5.1). Catalysed by succinate dehydrogenase (ubiquinone) flavoprotein subunit: 9302813, 9320201; succinate dehydrogenase (ubiquinone) iron-sulfur subunit: 9302725, 9304714, 9313115.
  D-Ribose 5-phosphate <=> 5-Phospho-alpha-D-ribose 1-diphosphate. ATP + D-Ribose 5-phosphate <=> AMP + 5-Phospho-alpha-D-ribose 1-diphosphate (R01049, EC 2.7.6.1). Catalysed by ribose-phosphate pyrophosphokinase: 9315616, 9316191, 9327050.
  (Glc)3 (GlcNAc)2 (Man)9 (PP-Dol)1 + Protein asparagine <=> Dolichyl diphosphate + (Glc)3 (GlcNAc)2 (Man)9 (Asn)1. Protein asparagine + G00008 <=> Dolichyl diphosphate + G00009 (R05976, EC 2.4.99.18). Catalysed by dolichyl-diphosphooligosaccharide---protein glycosyltransferase: 9307969, 9327140; dolichyl-diphosphooligosaccharide---protein glycosyltransferase subunit 1 (ribophorin I): 9311155, 9323700; dolichyl-diphosphooligosaccharide---protein glycosyltransferase subunit 2 (ribophorin II): 9305975; dolichyl-diphosphooligosaccharide---protein glycosyltransferase subunit DAD1/OST2: 9317467, 9329773; dolichyl-diphosphooligosaccharide---protein glycosyltransferase subunit DDOST/WBP1: 9302819.
  ADP + Orthophosphate <=> ATP + H2O. ATP + H2O <=> ADP + Orthophosphate (R00086, EC 3.6.1.15, 3.6.1.5). Catalysed by apyrase: 110224709, 9312922, 9326107, 9328859; nucleoside-triphosphatase: 9302851; apyrase: 9309949, 9320493.
  Plastoquinol + Oxidized plastocyanin => Plastoquinone + Reduced plastocyanin. Plastoquinol + 2 Oxidized plastocyanin + 2 H+ <=> Plastoquinone + 2 Reduced plastocyanin + 4 H+ (R03817, EC 7.1.1.6). Catalysed by cytochrome b6-f complex iron-sulfur subunit: 9310938.
  Plastoquinone + H2O => Plastoquinol + Oxygen. 2 H2O + 2 Plastoquinone + 4 hn <=> Oxygen + 2 Plastoquinol (R09503, EC 1.10.3.9). Catalysed by photosystem II P680 reaction center D1 protein: psbA (32283147); photosystem II P680 reaction center D2 protein: psbD (32283168).
  Reduced plastocyanin + Oxidized ferredoxin => Oxidized plastocyanin + Reduced ferredoxin. Reduced plastocyanin + Oxidized ferredoxin + hn <=> Oxidized plastocyanin + Reduced ferredoxin (R09542, EC 1.97.1.12). Catalysed by photosystem I P700 chlorophyll a apoprotein A1: psaA (32283083); photosystem I P700 chlorophyll a apoprotein A2: psaB (32283125); photosystem I iron-sulfur center: psaC (32283065).
  D-Ribose 5-phosphate + D-Glyceraldehyde 3-phosphate + L-Glutamine <=> Pyridoxal phosphate. D-Ribose 5-phosphate + D-Glyceraldehyde 3-phosphate + L-Glutamine <=> Pyridoxal phosphate + L-Glutamate + 3 H2O + Orthophosphate (R10089, EC 4.3.3.6). Catalysed by pyridoxal 5'-phosphate synthase pdxS subunit: 9298343, 9306992, 9315799, 9319041; pyridoxal 5'-phosphate synthase pdxT subunit: 9300765.
  L-Lysine <=> N6-(L-1,3-Dicarboxypropyl)-L-lysine. N6-(L-1,3-Dicarboxypropyl)-L-lysine + NADP+ + H2O <=> L-Lysine + 2-Oxoglutarate + NADPH + H+ (R00716, EC 1.5.1.8). Catalysed by alpha-aminoadipic semialdehyde synthase: 9303270, 9305293.
  N6-(L-1,3-Dicarboxypropyl)-L-lysine <=> L-2-Aminoadipate 6-semialdehyde. N6-(L-1,3-Dicarboxypropyl)-L-lysine + NAD+ + H2O <=> L-Glutamate + L-2-Aminoadipate 6-semialdehyde + NADH + H+ (R02313, EC 1.5.1.9). Catalysed by alpha-aminoadipic semialdehyde synthase: 9303270, 9305293.
  L-2-Aminoadipate 6-semialdehyde <=> L-2-Aminoadipate. L-2-Aminoadipate 6-semialdehyde + NAD+ + H2O <=> L-2-Aminoadipate + NADH + H+ (R03102, EC 1.2.1.31). Catalysed by aldehyde dehydrogenase family 7 member A1: 9327851.
  L-2-Aminoadipate 6-semialdehyde <=> L-2-Aminoadipate. L-2-Aminoadipate 6-semialdehyde + NADP+ + H2O <=> L-2-Aminoadipate + NADPH + H+ (R03103, EC 1.2.1.31). Catalysed by aldehyde dehydrogenase family 7 member A1: 9327851.
  2-Oxoadipate <=> Glutaryl-CoA. 2-Oxoadipate + CoA + NAD+ <=> Glutaryl-CoA + CO2 + NADH + H+ (R01933, EC 1.2.1.-). Catalysed by dihydrolipoyl dehydrogenase: 9306249, 9319102, 9321261, 9330152; 2-oxoglutarate dehydrogenase E2 component (dihydrolipoamide succinyltransferase): 9300449, 9305659.
  Malonyl-[acyl-carrier protein] + Hexadecanoyl-[acp] <=> 3-Oxostearoyl-[acp]. Hexadecanoyl-[acp] + Malonyl-[acyl-carrier protein] <=> 3-Oxostearoyl-[acp] + Acyl-carrier protein + CO2 (R07762, EC 2.3.1.179). Catalysed by 3-oxoacyl-[acyl-carrier-protein] synthase II: 9299488, 9319714, 9325065.
  3-Oxostearoyl-[acp] <=> (3R)-3-Hydroxyoctadecanoyl-[acyl-carrier protein]. 3-Oxostearoyl-[acp] + NADPH + H+ <=> (3R)-3-Hydroxyoctadecanoyl-[acyl-carrier protein] + NADP+ (R07763, EC 1.1.1.100). Catalysed by 3-oxoacyl-[acyl-carrier protein] reductase: 9299242, 9307878, 9310467, 9318392, 9320489, 9326774.
  (3R)-3-Hydroxyoctadecanoyl-[acyl-carrier protein] <=> (2E)-Octadecenoyl-[acp]. (3R)-3-Hydroxyoctadecanoyl-[acyl-carrier protein] <=> (2E)-Octadecenoyl-[acp] + H2O (R07764, EC 2.3.1.-, 4.2.1.-). Catalysed by 3-hydroxyacyl-[acyl-carrier-protein] dehydratase: 9309511, 9316504, 9327619.
  (2E)-Octadecenoyl-[acp] <=> Octadecanoyl-[acyl-carrier protein]. (2E)-Octadecenoyl-[acp] + NADH + H+ <=> Octadecanoyl-[acyl-carrier protein] + NAD+ (R07765, EC 1.3.1.9). Catalysed by enoyl-[acyl-carrier protein] reductase I: 9319790.
  Octadecanoyl-[acyl-carrier protein] <=> Octadecanoic acid. Octadecanoyl-[acyl-carrier protein] + H2O <=> Acyl-carrier protein + Octadecanoic acid (R08163, EC 3.1.2.14). Catalysed by fatty acyl-ACP thioesterase A: 9299263, 9319641.
  Octanoyl-[acp] <=> Octanoic acid. Octanoyl-[acp] + H2O <=> Acyl-carrier protein + Octanoic acid (R08157, EC 3.1.2.21). Catalysed by fatty acyl-ACP thioesterase B: 9325763.
  Decanoyl-[acp] <=> Decanoic acid. Decanoyl-[acp] + H2O <=> Acyl-carrier protein + Decanoic acid (R08158, EC 3.1.2.21). Catalysed by fatty acyl-ACP thioesterase B: 9325763.
  Tetradecanoyl-[acp] <=> Tetradecanoic acid. Tetradecanoyl-[acp] + H2O <=> Acyl-carrier protein + Tetradecanoic acid (R08159, EC 3.1.2.14). Catalysed by fatty acyl-ACP thioesterase B: 9325763.
  Hexadecanoyl-[acp] <=> Hexadecanoic acid. Hexadecanoyl-[acp] + H2O <=> Acyl-carrier protein + Hexadecanoic acid (R01706, EC 3.1.2.14). Catalysed by fatty acyl-ACP thioesterase B: 9325763.
  Hexadecanoic acid <=> Palmitoyl-CoA. Palmitoyl-CoA + H2O <=> CoA + Hexadecanoic acid (R01274, EC 3.1.2.2, 3.1.2.22). Catalysed by acyl-coenzyme A thioesterase 1/2/4: 9311090, 9328110; palmitoyl-protein thioesterase: 9299425, 9301199, 9301200, 9301218, 9304133, 9304135, 9304136, 9311581, 9312618.
  Palmitoyl-CoA + Retinol <=> CoA + Retinyl palmitate (R02367, EC 2.3.1.76). Catalysed by diacylglycerol O-acyltransferase 1: 9322105.
  Retinol <=> Retinal. Retinol + NAD+ <=> Retinal + NADH + H+ (R02124, EC 1.1.1.1). Catalysed by alcohol dehydrogenase: 9310288, 9322396, 9323929, 9329802; S-(hydroxymethyl)glutathione dehydrogenase / alcohol dehydrogenase: 9299700, 9301619, 9303864, 9326576, 9329291.
  Links beta-Carotene and Zeaxanthin. beta-Carotene + 4 Reduced ferredoxin + 2 H+ + 2 Oxygen <=> Zeaxanthin + 4 Oxidized ferredoxin + 2 H2O (R09747, EC 1.14.15.24). Catalysed by beta-carotene 3-hydroxylase: 9300260, 9303669.
  Links Retinol and Retinyl ester. Acyl-CoA + Retinol <=> CoA + Retinyl ester (R02366, EC 2.3.1.76). Catalysed by diacylglycerol O-acyltransferase 1: 9322105.
  11-cis-Retinol <=> 11-cis-Retinyl palmitate. Palmitoyl-CoA + 11-cis-Retinol <=> CoA + 11-cis-Retinyl palmitate (R08381, EC 2.3.1.76). Catalysed by diacylglycerol O-acyltransferase 1: 9322105.
  Retinol <=> Retinal. Retinol + NADP+ <=> Retinal + NADPH + H+ (R08379, EC 1.1.1.300, 1.1.1.-). Catalysed by dehydrogenase/reductase SDR family member 4: 9308741.
  Hexadecanoic acid <=> 16-Hydroxypalmitate. Hexadecanoic acid + [Reduced NADPH---hemoprotein reductase] + Oxygen <=> 16-Hydroxypalmitate + [Oxidized NADPH---hemoprotein reductase] + H2O (R09451, EC 1.14.14.80, 1.14.-.-). Catalysed by fatty acid omega-hydroxylase: 9309026, 9316278, 9324007, 9325426; long-chain fatty acid omega-monooxygenase: 9323303.
  CoA <=> Acyl-carrier protein. CoA + Apo-[acyl-carrier protein] <=> Adenosine 3',5'-bisphosphate + Acyl-carrier protein (R01625, EC 2.7.8.-). Catalysed by 4'-phosphopantetheinyl transferase: 110228108, 9318800.
  Pantetheine 4'-phosphate <=> Dephospho-CoA. Dephospho-CoA + H2O <=> Pantetheine 4'-phosphate + AMP (R03036, EC 3.6.1.9). Catalysed by ectonucleotide pyrophosphatase/phosphodiesterase family member 1/3: 9303468.
  Hexadecanoyl-[acp] <=> Hexadecenoyl-[acyl-carrier protein]. Hexadecanoyl-[acp] + 2 Reduced ferredoxin + Oxygen + 2 H+ <=> Hexadecenoyl-[acyl-carrier protein] + 2 Oxidized ferredoxin + 2 H2O (R08161, EC 1.14.19.2). Catalysed by acyl-[acyl-carrier protein] desaturase: 9307779, 9309833, 9316130, 9318310, 9318311, 9327343.
  Hexadecenoyl-[acyl-carrier protein] <=> (9Z)-Hexadecenoic acid. Hexadecenoyl-[acyl-carrier protein] + H2O <=> Acyl-carrier protein + (9Z)-Hexadecenoic acid (R08162, EC 3.1.2.14). Catalysed by fatty acyl-ACP thioesterase A: 9299263, 9319641.
  Acetyl-CoA <=> Malonyl-CoA. Malonyl-CoA <=> Acetyl-CoA + CO2 (R00233, EC 4.1.1.9). Catalysed by malonyl-CoA decarboxylase: 9308756.
  Malonyl-CoA <=> Very-long-chain 3-oxoacyl-CoA. Very-long-chain acyl-CoA + Malonyl-CoA <=> Very-long-chain 3-oxoacyl-CoA + CO2 + CoA (R10825, EC 2.3.1.199). Catalysed by 3-ketoacyl-CoA synthase: 9299143, 9300030, 9301477, 9305213, 9305214, 9305233, 9307172, 9312197, 9315242, 9316328, 9316838, 9316881, 9319946, 9320229, 9322281, 9323417, 9324733, 9325447, 9325562, 9325724, 9329114, 9329484.
  Acetoacetyl-CoA <=> (S)-3-Hydroxybutanoyl-CoA. (S)-3-Hydroxybutanoyl-CoA + NADP+ <=> Acetoacetyl-CoA + NADPH + H+ (R01976, EC 1.1.1.157). Catalysed by 3-hydroxybutyryl-CoA dehydrogenase: 9298235, 9321144.
  beta-Sitosterol <=> Stigmasterol. beta-Sitosterol + NADPH + H+ + Oxygen <=> Stigmasterol + NADP+ + 2 H2O (R07489, EC 1.14.19.41). Catalysed by sterol 22-desaturase: 9317081, 9317405, 9317406.
  Episterol <=> 5,7,24(28)-Ergostatrienol. Episterol + 2 Ferrocytochrome b5 + Oxygen + 2 H+ <=> 5,7,24(28)-Ergostatrienol + 2 Ferricytochrome b5 + 2 H2O (R07505). Catalysed by Delta7-sterol 5-desaturase: 9306601, 9306619, 9318308, 9320397.
  24-Methylenecholesterol <=> 24-epi-Campesterol. 24-Methylenecholesterol + NADPH + H+ <=> 24-epi-Campesterol + NADP+ (R11096, EC 1.3.1.-). Catalysed by Delta24-sterol reductase: 9321400.
  24-epi-Campesterol <=> Brassicasterol. 24-epi-Campesterol + NADPH + H+ + Oxygen <=> Brassicasterol + NADP+ + 2 H2O (R11097, EC 1.14.19.41). Catalysed by sterol 22-desaturase: 9317081, 9317405, 9317406.
  Carnosine <=> beta-Alanyl-N(pi)-methyl-L-histidine. S-Adenosyl-L-methionine + Carnosine <=> S-Adenosyl-L-homocysteine + beta-Alanyl-N(pi)-methyl-L-histidine (R02144, EC 2.1.1.22). Catalysed by carnosine N-methyltransferase: 9315434, 9315435.
  Methylmalonate <=> (R)-Methylmalonyl-CoA. Methylmalonate + CoA + ATP <=> (R)-Methylmalonyl-CoA + AMP + Diphosphate (R03383, EC 6.2.1.-). Catalysed by malonyl-CoA/methylmalonyl-CoA synthetase: 9321193.
  Propanoyl-CoA <=> 2-Methylacetoacetyl-CoA. Propanoyl-CoA + Acetyl-CoA <=> CoA + 2-Methylacetoacetyl-CoA (R00927, EC 2.3.1.16). Catalysed by acetyl-CoA acyltransferase 1: 9300002, 9317332, 9328300.
  Propanoyl-CoA <=> Enzyme N6-(S-propyldihydrolipoyl)lysine. Propanoyl-CoA + Enzyme N6-(dihydrolipoyl)lysine <=> CoA + Enzyme N6-(S-propyldihydrolipoyl)lysine (R10998, EC 2.3.1.168). Catalysed by 2-oxoisovalerate dehydrogenase E2 component (dihydrolipoyl transacylase): 9318564.
  L-Glutamate <=> L-Glutamine. L-Glutamine + H2O <=> L-Glutamate + Ammonia (R00256, EC 6.3.5.5). Catalysed by carbamoyl-phosphate synthase large subunit: 9326899; carbamoyl-phosphate synthase small subunit: 9298336, 9313138, 9321308.
  2-Oxoglutaramate <=> 2-Oxoglutarate. 2-Oxoglutaramate + H2O <=> 2-Oxoglutarate + Ammonia (R00269, EC 3.5.1.3). Catalysed by omega-amidase: 9309615.
  2-Oxoglutarate <=> L-Glutamate. 2 L-Glutamate + NAD+ <=> L-Glutamine + 2-Oxoglutarate + NADH + H+ (R00093, EC 1.4.1.14). Catalysed by glutamate synthase (NADH): 9300320.
  L-Glutamate <=> (S)-1-Pyrroline-5-carboxylate. (S)-1-Pyrroline-5-carboxylate + NAD+ + 2 H2O <=> L-Glutamate + NADH + H+ (R00707, EC 1.2.1.88). Catalysed by 1-pyrroline-5-carboxylate dehydrogenase: 9302569.
  2-Oxoglutarate <=> L-Glutamate. L-Glutamate + NAD+ + H2O <=> 2-Oxoglutarate + Ammonia + NADH + H+ (R00243, EC 1.4.1.3). Catalysed by glutamate dehydrogenase (NAD(P)+): 9307342, 9307875, 9320484.
  Glyoxylate <=> Glycolate. Glycolate + NADP+ <=> Glyoxylate + NADPH + H+ (R00465, EC 1.1.1.79). Catalysed by glyoxylate/hydroxypyruvate reductase: 9316256, 9323920, 9326003; glyoxylate/succinic semialdehyde reductase: 9321794, 9329023.
  (4R)-4-Hydroxy-2-oxoglutarate <=> L-erythro-4-Hydroxyglutamate. L-erythro-4-Hydroxyglutamate + 2-Oxoglutarate <=> (4R)-4-Hydroxy-2-oxoglutarate + L-Glutamate (R05052, EC 2.6.1.1). Catalysed by aspartate aminotransferase, chloroplastic: 9305371; aspartate aminotransferase, cytoplasmic: 9307549, 9307962, 9322519; aspartate aminotransferase, mitochondrial: 9317213.
  L-erythro-4-Hydroxyglutamate <=> L-1-Pyrroline-3-hydroxy-5-carboxylate. L-1-Pyrroline-3-hydroxy-5-carboxylate + NAD+ + 2 H2O <=> L-erythro-4-Hydroxyglutamate + NADH + H+ (R04444, EC 1.2.1.88). Catalysed by 1-pyrroline-5-carboxylate dehydrogenase: 9302569.
  L-erythro-4-Hydroxyglutamate <=> L-1-Pyrroline-3-hydroxy-5-carboxylate. L-1-Pyrroline-3-hydroxy-5-carboxylate + NADP+ + 2 H2O <=> L-erythro-4-Hydroxyglutamate + NADPH + H+ (R04445, EC 1.2.1.88). Catalysed by 1-pyrroline-5-carboxylate dehydrogenase: 9302569.
  L-erythro-4-Hydroxyglutamate <=> L-4-Hydroxyglutamate semialdehyde. L-erythro-4-Hydroxyglutamate + NADH + H+ <=> L-4-Hydroxyglutamate semialdehyde + NAD+ + H2O (R05051, EC 1.2.1.88). Catalysed by 1-pyrroline-5-carboxylate dehydrogenase: 9302569.
  L-Serine + Glyoxylate <=> Glycine + Hydroxypyruvate. L-Serine + Pyruvate <=> Hydroxypyruvate + L-Alanine (R00585, EC 2.6.1.51). Catalysed by alanine-glyoxylate transaminase / serine-glyoxylate transaminase / serine-pyruvate transaminase: 9321937.
  Pyridoxine <=> Pyridoxine phosphate. ATP + Pyridoxine <=> ADP + Pyridoxine phosphate (R01909, EC 2.7.1.35). Catalysed by pyridoxine kinase: 9306644.
  Pyridoxine <=> Pyridoxine phosphate. Pyridoxine + Orthophosphate <=> Pyridoxine phosphate + H2O (R01911, EC 3.1.3.74). Catalysed by pyridoxal phosphate phosphatase PHOSPHO2: 9305499, 9323531, 9326307.
  Glycine <=> L-Threonine. L-Threonine <=> Glycine + Acetaldehyde (R00751, EC 4.1.2.48). Catalysed by threonine aldolase: 9320516, 9325771.
  alpha-Aminopropiononitrile <=> Alanine. alpha-Aminopropiononitrile + 2 H2O <=> Alanine + Ammonia (R03542, EC 3.5.5.1). Catalysed by nitrilase: 110228405, 9311726, 9313400.
  gamma-Amino-gamma-cyanobutanoate <=> Glutamate. gamma-Amino-gamma-cyanobutanoate + 2 H2O <=> Glutamate + Ammonia (R01887, EC 3.5.5.1). Catalysed by nitrilase: 110228405, 9311726, 9313400.
  Hydrogen cyanide + L-Cysteine <=> 3-Cyano-L-alanine. L-Cysteine + Hydrogen cyanide <=> Hydrogen sulfide + 3-Cyano-L-alanine (R03524, EC 4.4.1.9). Catalysed by L-3-cyanoalanine synthase/ cysteine synthase: 9312681, 9319720.
  3-Cyano-L-alanine <=> L-Aspartate. 3-Cyano-L-alanine + 2 H2O <=> L-Aspartate + Ammonia (R00486, EC 3.5.5.4). Catalysed by beta-cyano-L-alanine hydratase/nitrilase: 9310128.
  Acetate <=> Acetyl adenylate. ATP + Acetate <=> Diphosphate + Acetyl adenylate (R00316, EC 6.2.1.1). Catalysed by acetyl-CoA synthetase: 9304552; acetate/butyrate---CoA ligase: 9319100.
  Acetyl adenylate <=> Acetyl-CoA. Acetyl adenylate + CoA <=> AMP + Acetyl-CoA (R00236, EC 6.2.1.1). Catalysed by acetyl-CoA synthetase: 9304552; acetate/butyrate---CoA ligase: 9319100.
  Acetaldehyde <=> Acetate. Acetaldehyde + NAD+ + H2O <=> Acetate + NADH + H+ (R00710, EC 1.2.1.3). Catalysed by aldehyde dehydrogenase (NAD+): 9303098, 9305234, 9313658, 9323192, 9326659, 9327349; aldehyde dehydrogenase family 7 member A1: 9327851.
  (R)-Lactate <=> Methylglyoxal. (R)-Lactate <=> Methylglyoxal + H2O (R09796, EC 4.2.1.130). Catalysed by D-lactate dehydratase: 9312329, 9317686, 9318316.
  Pyruvate <=> (R)-Lactate. (R)-Lactate + 2 Ferricytochrome c <=> Pyruvate + 2 Ferrocytochrome c + 2 H+ (R00197, EC 1.1.2.4). Catalysed by D-lactate dehydrogenase (cytochrome): 9309336.
  Acetyl phosphate <=> Acetate. Acetyl phosphate + H2O <=> Acetate + Orthophosphate (R00317, EC 3.6.1.7). Catalysed by acylphosphatase: 9307100.
  Pyruvate <=> Acetyl-CoA. Pyruvate + CoA + NAD+ <=> Acetyl-CoA + CO2 + NADH + H+ (R00209, EC 1.2.1.104). Catalysed by pyruvate dehydrogenase E1 component subunit alpha: 9322716, 9325449, 9329391; pyruvate dehydrogenase E1 component subunit beta: 9300156, 9317413, 9326914; dihydrolipoyl dehydrogenase: 9306249, 9319102, 9321261, 9330152; pyruvate dehydrogenase E2 component (dihydrolipoyllysine-residue acetyltransferase): 9313003, 9313917, 9321064, 9327165, 9330544.
  Pyruvate <=> (S)-Lactate. (S)-Lactate + NAD+ <=> Pyruvate + NADH + H+ (R00703, EC 1.1.1.27). Catalysed by L-lactate dehydrogenase: 9306184.
  Pyruvate <=> L-Cysteine. L-Cysteine + H2O <=> Hydrogen sulfide + Pyruvate + Ammonia (R00782, EC 4.4.1.13, 4.4.1.28). Catalysed by cysteine-S-conjugate beta-lyase: 9312461; L-cysteine desulfhydrase: 9308301, 9314504.
  L-Cystine <=> Thiocysteine. L-Cystine + H2O <=> Pyruvate + Ammonia + Thiocysteine (R02408, EC 4.4.1.13). Catalysed by cysteine-S-conjugate beta-lyase: 9312461.
  L-Cysteate <=> 3-Sulfopyruvate. L-Cysteate + 2-Oxoglutarate <=> 3-Sulfopyruvate + L-Glutamate (R02433, EC 2.6.1.1). Catalysed by aspartate aminotransferase, chloroplastic: 9305371; aspartate aminotransferase, cytoplasmic: 9307549, 9307962, 9322519; aspartate aminotransferase, mitochondrial: 9317213.
  Pyruvate <=> Mercaptopyruvate. Mercaptopyruvate + Thioredoxin <=> Hydrogen sulfide + Pyruvate + Thioredoxin disulfide (R03105, EC 2.8.1.2). Catalysed by thiosulfate/3-mercaptopyruvate sulfurtransferase: 9323838, 9326230.
  D-Cysteine <=> Pyruvate. D-Cysteine + H2O <=> Hydrogen sulfide + Ammonia + Pyruvate (R01874, EC 4.4.1.15). Catalysed by D-cysteine desulfhydrase: 9311377, 9330173.
  3-Sulfinylpyruvate <=> 3-Sulfino-L-alanine. 3-Sulfino-L-alanine + 2-Oxoglutarate <=> 3-Sulfinylpyruvate + L-Glutamate (R02619, EC 2.6.1.1). Catalysed by aspartate aminotransferase, chloroplastic: 9305371; aspartate aminotransferase, cytoplasmic: 9307549, 9307962, 9322519; aspartate aminotransferase, mitochondrial: 9317213.
  L-Cysteine + [Enzyme]-cysteine <=> [Enzyme]-S-sulfanylcysteine. [Enzyme]-cysteine + L-Cysteine <=> [Enzyme]-S-sulfanylcysteine + L-Alanine (R07460, EC 2.8.1.7). Catalysed by cysteine desulfurase: 9302760.
  3-Sulfino-L-alanine <=> Hypotaurine. 3-Sulfino-L-alanine <=> Hypotaurine + CO2 (R02466, EC 4.1.1.15). Catalysed by glutamate decarboxylase: 110227991, 9309890, 9312861, 9319152, 9324534.
  Taurine <=> L-Cysteate. L-Cysteate <=> Taurine + CO2 (R01682, EC 4.1.1.15). Catalysed by glutamate decarboxylase: 110227991, 9309890, 9312861, 9319152, 9324534.
  Hypotaurine <=> Taurine. Hypotaurine + NADPH + H+ + Oxygen <=> Taurine + NADP+ + H2O (R12959, EC 1.8.1.-). Catalysed by dimethylaniline monooxygenase (N-oxide forming) / hypotaurine monooxygenase: 9329098.
  Mercaptopyruvate <=> L-Cysteine. L-Cysteine + 2-Oxoglutarate <=> Mercaptopyruvate + Glutamate (R00896, EC 2.6.1.1). Catalysed by aspartate aminotransferase, chloroplastic: 9305371; aspartate aminotransferase, cytoplasmic: 9307549, 9307962, 9322519; aspartate aminotransferase, mitochondrial: 9317213.
  Phosphoenolpyruvate <=> Pyruvate. Nucleoside triphosphate + Pyruvate <=> NDP + Phosphoenolpyruvate (R02320, EC 2.7.1.40). Catalysed by pyruvate kinase: 9300528, 9300937, 9302016, 9303639, 9307418, 9312246, 9312389, 9312405, 9313721, 9315684, 9318395, 9321600, 9329785.
  Oxaloacetate <=> L-Aspartate. L-Aspartate + H2O + Oxygen <=> Oxaloacetate + Ammonia + Hydrogen peroxide (R00357, EC 1.4.3.16). Catalysed by L-aspartate oxidase: 9309759.
  Glyoxylate <=> Glycolate. Glycolate + NAD+ <=> Glyoxylate + NADH + H+ (R00717, EC 1.1.1.29). Catalysed by glycerate dehydrogenase: 9324707.
  2-Oxoglutarate <=> Succinyl-CoA. 2-Oxoglutarate + CoA + NAD+ <=> Succinyl-CoA + CO2 + NADH + H+ (R08549, EC 1.2.1.105). Catalysed by 2-oxoglutarate dehydrogenase E1 component: 9302761, 9314101; dihydrolipoyl dehydrogenase: 9306249, 9319102, 9321261, 9330152; 2-oxoglutarate dehydrogenase E2 component (dihydrolipoamide succinyltransferase): 9300449, 9305659.
  trans,trans-Farnesyl diphosphate <=> Squalene. 2 trans,trans-Farnesyl diphosphate + NADPH + H+ <=> Squalene + 2 Diphosphate + NADP+ (R06223, EC 2.5.1.21). Catalysed by farnesyl-diphosphate farnesyltransferase: 110230201, 9303181, 9305204.
  Lanosterol <=> 4,4-Dimethyl-5alpha-cholesta-8,14,24-trien-3beta-ol. Lanosterol + 6 Reduced ferredoxin + 6 H+ + 3 Oxygen <=> 4,4-Dimethyl-5alpha-cholesta-8,14,24-trien-3beta-ol + Formate + 6 Oxidized ferredoxin + 4 H2O (R12323, EC 1.14.15.36). Catalysed by sterol 14alpha-demethylase: 9325951.
  Zymosterol <=> 5alpha-Cholesta-7,24-dien-3beta-ol (R04804, EC 5.3.3.5). Catalysed by cholestenol Delta-isomerase: 9326429.
  Desmosterol <=> Cholesterol. Cholesterol + NADP+ <=> Desmosterol + H+ + NADPH (R01457, EC 1.3.1.72). Catalysed by Delta24-sterol reductase: 9321400.
  7-Dehydrodesmosterol <=> 7-Dehydrocholesterol. 7-Dehydrodesmosterol + NADPH + H+ <=> 7-Dehydrocholesterol + NADP+ (R07507, EC 1.3.1.72). Catalysed by Delta24-sterol reductase: 9321400.
